One subsystem of Mycobacterium_SEED_model (GalanVE/MeIA_2025_Bioinformatica), a genome-scale metabolic model of an organism or community that the file does not name: 6 reactions and 8 genes.
The model file names no subsystems; reactions are grouped by the subsystem or pathway that their identifiers have in BiGG, VMH, KEGG or MetaCyc, so a group may be only a fragment of its pathway.

1. (S)-lactaldehyde:NAD+ oxidoreductase, EC 1.2.1.-, 1.2.1.21, 1.2.1.22
   H2O + NAD + L-Lactaldehyde ⇌ NADH + 2 H+ + L-Lactate  (cytosol_0)
   Genes: fig|6666666.1447716.peg.3713

2. S lactate acetaldehyde lyase formate forming, EC 4.1.2.36
   L-Lactate ⇌ Formate + Acetaldehyde  (cytosol_0)
   Genes: fig|6666666.1447716.peg.4146

3. acetyl CoA glyoxylate C acetyltransferase thioester hydrolysing carboxymethyl forming, EC 2.3.3.9, 4.1.3.2
   H2O + Acetyl-CoA + Glyoxalate → CoA + H+ + L-Malate  (cytosol_0)
   Genes: fig|6666666.1447716.peg.2451

4. (S)-Malate:(acceptor) oxidoreductase, EC 1.1.5.4
   FAD + H+ + L-Malate ⇌ Oxaloacetate + FADH2  (cytosol_0)
   Genes: fig|6666666.1447716.peg.2726 or fig|6666666.1447716.peg.3214

5. S malate NAD plus oxidoreductase decarboxylating, EC 1.1.1.38, 1.1.1.39
   NAD + L-Malate → NADH + CO2 + Pyruvate  (cytosol_0)
   Genes: fig|6666666.1447716.peg.1403

6. S Lactoylglutathione methylglyoxal lyase isomerizing, EC 4.4.1.5
   (R)-S-Lactoylglutathione ⇌ GSH + 2-Oxopropanal  (cytosol_0)
   Genes: fig|6666666.1447716.peg.2915 or fig|6666666.1447716.peg.2609

Subsystem: Pyruvate metabolism